Phaseolus_vulgaris_SEED_model (dengxiao01/model_contorl): Citrate cycle (TCA cycle)
Organism: Phaseolus vulgaris
16 reactions and 20 genes.
The model file names no subsystems; reactions are grouped by the subsystem or pathway that their identifiers have in BiGG, VMH, KEGG or MetaCyc, so a group may be only a fragment of its pathway.

- NAD + L-Malate ⇌ NADH + Oxaloacetate + H+ in the cytosol_0. (S)-malate:NAD+ oxidoreductase (EC 1.1.1.299, 1.1.1.37), encoded by Phvul.007G273500.1 or Phvul.002G216800.1 or Phvul.011G159000.1 or Phvul.010G055700.1 or Phvul.003G189700.1.
- ATP + CoA + Citrate ⇌ ADP + Phosphate + Acetyl-CoA + Oxaloacetate in the cytosol_0. acetyl CoA oxaloacetate C acetyltransferase pro S carboxymethyl forming ADP phosphorylating (EC 2.3.3.8), encoded by (Phvul.001G222900.1 or Phvul.005G043500.1 or Phvul.002G064600.1) or (Phvul.006G118100.1 or Phvul.003G114300.1).
- NAD + L-Malate ⇌ NADH + Oxaloacetate + H+ in the stroma_0. (S)-malate:NAD+ oxidoreductase (EC 1.1.1.299, 1.1.1.37), encoded by Phvul.007G273500.1 or Phvul.002G216800.1 or Phvul.011G159000.1 or Phvul.010G055700.1 or Phvul.003G189700.1.
- NAD + L-Malate ⇌ NADH + Oxaloacetate + H+ in the mitochondria_0. (S)-malate:NAD+ oxidoreductase (EC 1.1.1.299, 1.1.1.37), encoded by Phvul.007G273500.1 or Phvul.002G216800.1 or Phvul.011G159000.1 or Phvul.010G055700.1 or Phvul.003G189700.1.
- H2O + Acetyl-CoA + Oxaloacetate → CoA + H+ + Citrate in the mitochondria_0. citrate condensing enzyme m0 (EC 2.3.3.1, 2.3.3.16, 2.3.3.3), encoded by Phvul.005G041600.1 or Phvul.006G035500.1.
- Citrate ⇌ H2O + cis-Aconitate in the mitochondria_0. citrate hydro lyase cis aconitate forming m0 (EC 4.2.1.3, 4.2.1.4), encoded by Phvul.002G105000.1 or Phvul.005G115100.1 or Phvul.011G103700.1.
- D-threo-Isocitric acid ⇌ H2O + cis-Aconitate in the mitochondria_0. isocitrate hydro lyase cis aconitate forming m0 (EC 4.2.1.3), encoded by Phvul.002G105000.1 or Phvul.005G115100.1 or Phvul.011G103700.1.
- NAD + L-Malate ⇌ NADH + Oxaloacetate + H+ in the peroxisome_0. (S)-malate:NAD+ oxidoreductase (EC 1.1.1.299, 1.1.1.37), encoded by Phvul.007G273500.1 or Phvul.002G216800.1 or Phvul.011G159000.1 or Phvul.010G055700.1 or Phvul.003G189700.1.
- H2O + Acetyl-CoA + Oxaloacetate → CoA + H+ + Citrate in the peroxisome_0. citrate condensing enzyme x0 (EC 2.3.3.1, 2.3.3.16, 2.3.3.3), encoded by Phvul.005G041600.1 or Phvul.006G035500.1.
- ATP + CoA + Succinate ⇌ ADP + Phosphate + Succinyl-CoA in the mitochondria_0. Succinate:CoA ligase (ADP-forming) (EC 6.2.1.5), encoded by Phvul.004G139300.1 or Phvul.007G190800.1.
- L-Malate ⇌ H2O + Fumarate in the mitochondria_0. S malate hydro lyase fumarate forming m0 (EC 4.2.1.2), encoded by Phvul.007G217600.1 or Phvul.007G217700.1.
- Citrate ⇌ H2O + cis-Aconitate in the cytosol_0. citrate hydro lyase cis aconitate forming (EC 4.2.1.3, 4.2.1.4), encoded by Phvul.002G105000.1 or Phvul.005G115100.1 or Phvul.011G103700.1.
- D-threo-Isocitric acid ⇌ H2O + cis-Aconitate in the cytosol_0. isocitrate hydro lyase cis aconitate forming (EC 4.2.1.3), encoded by Phvul.002G105000.1 or Phvul.005G115100.1 or Phvul.011G103700.1.
- Citrate ⇌ H2O + cis-Aconitate in the stroma_0. citrate hydro lyase cis aconitate forming d0 (EC 4.2.1.3, 4.2.1.4), encoded by Phvul.002G105000.1 or Phvul.005G115100.1 or Phvul.011G103700.1.
- D-threo-Isocitric acid ⇌ H2O + cis-Aconitate in the stroma_0. isocitrate hydro lyase cis aconitate forming d0 (EC 4.2.1.3), encoded by Phvul.002G105000.1 or Phvul.005G115100.1 or Phvul.011G103700.1.
- NAD + D-threo-Isocitric acid → NADH + CO2 + 2-Oxoglutarate in the mitochondria_0. Isocitrate NAD plus oxidoreductase decarboxylating m0 (EC 1.1.1.286, 1.1.1.41), encoded by Phvul.007G150400.1.

Genes: Phvul.007G273500.1, Phvul.002G216800.1, Phvul.011G159000.1, Phvul.010G055700.1, Phvul.003G189700.1, Phvul.001G222900.1, Phvul.005G043500.1, Phvul.002G064600.1, Phvul.006G118100.1, Phvul.003G114300.1, Phvul.004G139300.1, Phvul.007G190800.1, Phvul.007G217600.1, Phvul.007G217700.1, Phvul.002G105000.1, Phvul.005G115100.1, Phvul.011G103700.1, Phvul.007G150400.1, Phvul.005G041600.1, Phvul.006G035500.1